Enterobacter-Hormaechei (paromita98/RECONSTRUCTION-OF-GENOME-SCALE-METABOLIC-MODEL): trehalose biosynthesis I
Organism: Enterobacter hormaechei
9 reactions and 1 gene.

reaction | equation | compartment | EC | gene rule | PMID
UDPglucose:D-glucose-6-phosphate 1-alpha-D-glucosyltransferase | UDP-glucose + D-glucose-6-phosphate ⇌ UDP + Trehalose 6-phosphate | cytosol | 2.4.1.15 | NZ_CP035385_1_2889930_2888509 | -
Trehalose-6-phosphate phosphohydrolase | H2O + Trehalose 6-phosphate → Phosphate + TRHL | cytosol | 3.1.3.12 | - | -
UDP-glucose:D-glucose-6-phosphate 1-alpha-D-glucosyltransferase | UDP-glucose + beta-D-Glucose 6-phosphate ⇌ UDP + Trehalose 6-phosphate | cytosol | 2.4.1.15 | NZ_CP035385_1_2889930_2888509 | -
UDPglucose:D-glucose-6-phosphate 1-alpha-D-glucosyltransferase | UDP-glucose + 6-O-phosphonato-alpha-D-glucopyranose ⇌ UDP + Trehalose 6-phosphate | cytosol | 2.4.1.15 | NZ_CP035385_1_2889930_2888509 | -
6-O-mycolyl-trehalose-6-phosphatase | H2O + 6-O-mycolyl-trehalose-6-phosphate-c0 → Phosphate + alpha,alpha'-Trehalose 6-mycolate | cytosol | 3.1.3.12 | - | -
6-O-cis-methoxy-mycolyl-trehalose-6-phosphatase | H2O + 6-O-cis-methoxy-mycolyl-trehalose 6-phosphate → Phosphate + trehalose-cis-methoxy-mono-mycolate | cytosol | 3.1.3.12 | - | -
6-O-trans-methoxy-mycolyl-trehalose-6-phosphatase | H2O + 6-O-trans-methoxy-mycolyl-trehalose 6-phosphate → Phosphate + trehalose-trans-methoxy-mono-mycolate | cytosol | 3.1.3.12 | - | -
6-O-cis-keto-mycolyl-trehalose-6-phosphatase | H2O + 6-O-cis-keto-mycolyl-trehalose 6-phosphate → Phosphate + trehalose-cis-keto-mono-mycolate | cytosol | 3.1.3.12 | - | -
6-O-trans-keto-mycolyl-trehalose-6-phosphatase | H2O + 6-O-trans-keto-mycolyl-trehalose 6-phosphate → Phosphate + trehalose-trans-keto-mono-mycolate | cytosol | 3.1.3.12 | - | -